Lysine degradation in Pyramidobacter piscolens (metagenomic species pangenome msp_0409)
Subsystem of Gut microbiome atlas model msp_0409, a genome-scale metabolic model of Pyramidobacter piscolens (metagenomic species pangenome msp_0409). It holds 3 reactions.
The model file names no subsystems; reactions are grouped by the subsystem or pathway that their identifiers have in BiGG, VMH, KEGG or MetaCyc, so a group may be only a fragment of its pathway.

- L-Lysine + H+ => CO2 + Cadaverine in the cytosol. L-Lysine carboxy-lyase (EC 4.1.1.18), no gene assigned.
- Butyryl-CoA + Acetoacetate <=> Butyrate + Acetoacetyl-CoA in the cytosol. Butanoyl-CoA:acetoacetate CoA-transferase (EC 2.8.3.9), no gene assigned.
- Glycine + 4-Trimethylammoniobutanal <=> 3-Hydroxy-N6,N6,N6-trimethyl-L-lysine in the cytosol. 5,10-Methylenetetrahydrofolate:glycine hydroxymethyltransferase (EC 2.1.2.1, 4.1.2.-), no gene assigned.